reconC (gabrielatof/MCF7-Fn-MetabolicModel): Glyoxylate and dicarboxylate metabolism
Organism: Homo sapiens
3 reactions and 4 genes.

reaction | equation | compartment | EC | gene rule | PMID
D-Fructose 1-phosphate D-glyceraldehyde-3-phosphate-lyase | D-ribulose 1-phosphate ⇌ glycerone phosphate(2-) + glycolaldehyde | cytoplasm | 4.1.2.13 | ALDOA [HGNC:414] or ALDOB [HGNC:417] or ALDOC [HGNC:418] | 2996495, 6284103, 6298387
Hydroxypyruvate reductase (NADPH) | H+ + NADPH(4-) + 3-hydroxypyruvate → NADP(3-) + D-glycerate | cytoplasm | 1.1.1.79 | GRHPR [HGNC:4570] | 2689175, 9038835
glycerate kinase | ATP(4-) + D-glycerate → ADP(3-) + H+ + 2-phosphonato-D-glycerate(3-) | cytoplasm | 2.7.1.31 | - | 9038835